A KEGG organism pathway
Organism: Agrobacterium fabrum (Prokaryotes > Bacteria > Alphaproteobacteria > Agrobacterium)
Derived from the reference map by orthology, which does not show that the pathway is active here.

[Reaction sequence 1]
Step 1: beta-D-Glucose 6-phosphate => D-Glucono-1,5-lactone 6-phosphate. beta-D-Glucose 6-phosphate + NADP+ <=> D-Glucono-1,5-lactone 6-phosphate + NADPH + H+ (R02736, EC 1.1.1.363, 1.1.1.49). Catalysed by glucose-6-phosphate 1-dehydrogenase: zwf (Atu0600), Atu4835. Alternatively: beta-D-Glucose 6-phosphate + NAD+ <=> D-Glucono-1,5-lactone 6-phosphate + NADH + H+ (R10907, EC 1.1.1.363). Catalysed by glucose-6-phosphate 1-dehydrogenase: zwf, Atu4835.
Step 2: D-Glucono-1,5-lactone 6-phosphate => 6-Phospho-D-gluconate. D-Glucono-1,5-lactone 6-phosphate + H2O <=> 6-Phospho-D-gluconate (R02035, EC 3.1.1.31). Catalysed by 6-phosphogluconolactonase: pgl (Atu0599).
Step 3: 6-Phospho-D-gluconate => D-Ribulose 5-phosphate. 6-Phospho-D-gluconate + NADP+ <=> D-Ribulose 5-phosphate + CO2 + NADPH + H+ (R01528, EC 1.1.1.44). Catalysed by 6-phosphogluconate dehydrogenase: gntZ (Atu1526), Atu4834. Alternatively: 6-Phospho-D-gluconate + NAD+ <=> D-Ribulose 5-phosphate + CO2 + NADH + H+ (R10221, EC 1.1.1.343). Catalysed by 6-phosphogluconate dehydrogenase: gntZ, Atu4834.
Step 4: D-Ribulose 5-phosphate <=> D-Xylulose 5-phosphate (R01529, EC 5.1.3.1). Catalysed by ribulose-phosphate 3-epimerase: rpe (Atu1839).
Step 5: From the product of step 3: D-Ribulose 5-phosphate <=> D-Ribose 5-phosphate. D-Ribose 5-phosphate <=> D-Ribulose 5-phosphate (R01056, EC 5.3.1.6). Catalysed by ribose 5-phosphate isomerase A: rpiA (Atu1613).
Step 6: D-Ribose 5-phosphate + D-Xylulose 5-phosphate <=> Sedoheptulose 7-phosphate + D-Glyceraldehyde 3-phosphate. Sedoheptulose 7-phosphate + D-Glyceraldehyde 3-phosphate <=> D-Ribose 5-phosphate + D-Xylulose 5-phosphate (R01641, EC 2.2.1.1). Catalysed by transketolase: tktB (Atu1901), tkt (Atu1902), tktA (Atu3736).
Step 7: Sedoheptulose 7-phosphate + D-Glyceraldehyde 3-phosphate <=> D-Erythrose 4-phosphate + D-Fructose 6-phosphate (R08575, EC 2.2.1.2). Catalysed by transaldolase: talB (Atu4464).
Step 8: D-Erythrose 4-phosphate + D-Xylulose 5-phosphate <=> D-Fructose 6-phosphate + D-Glyceraldehyde 3-phosphate. D-Fructose 6-phosphate + D-Glyceraldehyde 3-phosphate <=> D-Erythrose 4-phosphate + D-Xylulose 5-phosphate (R01067, EC 2.2.1.1). Catalysed by transketolase: tktB, tkt, tktA.
Step 9: D-Fructose 6-phosphate <=> alpha-D-Glucose 6-phosphate. alpha-D-Glucose 6-phosphate <=> D-Fructose 6-phosphate (R13199, EC 5.3.1.9). Catalysed by glucose-6-phosphate isomerase: pgi (Atu0404).
Step 10: alpha-D-Glucose 6-phosphate <=> beta-D-Glucose 6-phosphate (R02739, EC 5.3.1.9). Catalysed by glucose-6-phosphate isomerase: pgi.

[Reaction sequence 2]
Step 1: Acetyl-CoA + Oxaloacetate <=> Citrate. Citrate + CoA <=> Acetyl-CoA + H2O + Oxaloacetate (R00351, EC 2.3.3.1). Catalysed by citrate synthase: cisY (Atu1392), Atu5306, Atu5307.
Step 2: Citrate => Isocitrate. Citrate <=> cis-Aconitate + H2O (R01325, EC 4.2.1.3). Catalysed by aconitate hydratase: acnA (Atu2685); aconitate hydratase 2 / 2-methylisocitrate dehydratase: acnB (Atu4734). Then: Isocitrate <=> cis-Aconitate + H2O (R01900, EC 4.2.1.3). Catalysed by aconitate hydratase: acnA; aconitate hydratase 2 / 2-methylisocitrate dehydratase: acnB. Alternatively: Citrate <=> Isocitrate (R01324, EC 4.2.1.3). Catalysed by aconitate hydratase: acnA; aconitate hydratase 2 / 2-methylisocitrate dehydratase: acnB.
Step 3: Isocitrate => 2-Oxoglutarate. Isocitrate + NADP+ <=> Oxalosuccinate + NADPH + H+ (R01899, EC 1.1.1.42). Catalysed by isocitrate dehydrogenase: icdA (Atu1870). Then: Oxalosuccinate <=> 2-Oxoglutarate + CO2 (R00268, EC 1.1.1.42). Catalysed by isocitrate dehydrogenase: icdA. Alternatively: Isocitrate + NADP+ <=> 2-Oxoglutarate + CO2 + NADPH + H+ (R00267, EC 1.1.1.42). Catalysed by isocitrate dehydrogenase: icdA.
Step 4: 2-Oxoglutarate + Enzyme N6-(lipoyl)lysine => [Dihydrolipoyllysine-residue succinyltransferase] S-succinyldihydrolipoyllysine. 2-Oxoglutarate + Thiamin diphosphate <=> 3-Carboxy-1-hydroxypropyl-ThPP + CO2 (R00621, EC 1.2.4.2). Catalysed by 2-oxoglutarate dehydrogenase E1 component: sucA (Atu2636). Then: 3-Carboxy-1-hydroxypropyl-ThPP + Enzyme N6-(lipoyl)lysine <=> [Dihydrolipoyllysine-residue succinyltransferase] S-succinyldihydrolipoyllysine + Thiamin diphosphate (R03316, EC 1.2.4.2). Catalysed by 2-oxoglutarate dehydrogenase E1 component: sucA. Alternatively: 2-Oxoglutarate + Enzyme N6-(lipoyl)lysine <=> [Dihydrolipoyllysine-residue succinyltransferase] S-succinyldihydrolipoyllysine + CO2 (R01700, EC 1.2.4.2). Catalysed by 2-oxoglutarate dehydrogenase E1 component: sucA.
Step 5: [Dihydrolipoyllysine-residue succinyltransferase] S-succinyldihydrolipoyllysine => Succinyl-CoA + Enzyme N6-(dihydrolipoyl)lysine. Succinyl-CoA + Enzyme N6-(dihydrolipoyl)lysine <=> CoA + [Dihydrolipoyllysine-residue succinyltransferase] S-succinyldihydrolipoyllysine (R02570, EC 2.3.1.61). Catalysed by 2-oxoglutarate dehydrogenase E2 component (dihydrolipoamide succinyltransferase): sucB (Atu2635).
Step 6: Enzyme N6-(dihydrolipoyl)lysine => Enzyme N6-(lipoyl)lysine. Enzyme N6-(dihydrolipoyl)lysine + NAD+ <=> Enzyme N6-(lipoyl)lysine + NADH + H+ (R07618, EC 1.8.1.4). Catalysed by dihydrolipoyl dehydrogenase: lpdA (Atu1434), lpdA (Atu2632).
Step 7: Succinyl-CoA <=> Succinate. ATP + Succinate + CoA <=> ADP + Orthophosphate + Succinyl-CoA (R00405, EC 6.2.1.5). Catalysed by succinyl-CoA synthetase alpha subunit: sucD (Atu2637); succinyl-CoA synthetase beta subunit: sucC (Atu2638). Alternatively: Succinyl-CoA + Acetate <=> Acetyl-CoA + Succinate (R10343, EC 2.8.3.18). Catalysed by succinyl-CoA:acetate CoA-transferase: Atu0396.
Step 8: Succinate <=> Fumarate. Quinone + Succinate <=> Hydroquinone + Fumarate (R02164, EC 1.3.5.1). Catalysed by succinate dehydrogenase flavoprotein subunit: sdhA (Atu2643); succinate dehydrogenase iron-sulfur subunit: sdhB (Atu2642); succinate dehydrogenase cytochrome b subunit: sdhC (Atu2645); succinate dehydrogenase membrane anchor subunit: sdhD (Atu2644).
Step 9: Fumarate <=> (S)-Malate. (S)-Malate <=> Fumarate + H2O (R01082, EC 4.2.1.2). Catalysed by fumarate hydratase, class II: fumC (Atu1616).
Step 10: (S)-Malate => Oxaloacetate. (S)-Malate + NAD+ <=> Oxaloacetate + NADH + H+ (R00342, EC 1.1.1.37). Catalysed by malate dehydrogenase: Atu2639. Alternatively: (S)-Malate + Quinone <=> Oxaloacetate + Hydroquinone (R00361, EC 1.1.5.4). Catalysed by malate dehydrogenase (quinone): mqo (Atu0811).

[Reaction sequence 3]
Step 1: Glycerone phosphate <=> D-Glyceraldehyde 3-phosphate. D-Glyceraldehyde 3-phosphate <=> Glycerone phosphate (R01015, EC 5.3.1.1). Catalysed by triosephosphate isomerase (TIM): tpiA (Atu1620).
Step 2: D-Glyceraldehyde 3-phosphate <=> 3-Phospho-D-glyceroyl phosphate. D-Glyceraldehyde 3-phosphate + Orthophosphate + NAD+ <=> 3-Phospho-D-glyceroyl phosphate + NADH + H+ (R01061, EC 1.2.1.12). Catalysed by glyceraldehyde 3-phosphate dehydrogenase (phosphorylating): gapA (Atu3737).
Step 3: 3-Phospho-D-glyceroyl phosphate <=> 3-Phospho-D-glycerate. ATP + 3-Phospho-D-glycerate <=> ADP + 3-Phospho-D-glyceroyl phosphate (R01512, EC 2.7.2.3). Catalysed by phosphoglycerate kinase: pgk (Atu3739).
Step 4: 3-Phospho-D-glycerate <=> 2-Phospho-D-glycerate. 2-Phospho-D-glycerate <=> 3-Phospho-D-glycerate (R01518, EC 5.4.2.12). Catalysed by 2,3-bisphosphoglycerate-independent phosphoglycerate mutase: pgm (Atu3469).
Step 5: 2-Phospho-D-glycerate <=> Phosphoenolpyruvate. 2-Phospho-D-glycerate <=> Phosphoenolpyruvate + H2O (R00658, EC 4.2.1.11). Catalysed by enolase 1/2/3: eno (Atu1426).
Step 6: Phosphoenolpyruvate => Pyruvate. ATP + Pyruvate <=> ADP + Phosphoenolpyruvate (R00200, EC 2.7.1.40). Catalysed by pyruvate kinase: pykA (Atu3762).

[Reaction sequence 4]
Step 1: Acetyl-CoA + Oxaloacetate <=> Citrate. Reaction R00351 (cisY, Atu5306, Atu5307), as in step 1 of reaction sequence 2.
Step 2: Citrate => cis-Aconitate. Reaction R01325 (acnA, acnB), as in step 2 of reaction sequence 2.
Step 3: cis-Aconitate => Isocitrate. Reaction R01900 (acnA, acnB), as in step 2 of reaction sequence 2.
Step 4: Isocitrate => Glyoxylate. Isocitrate <=> Succinate + Glyoxylate (R00479, EC 4.1.3.1). Catalysed by isocitrate/methylisocitrate lyase: aceA (Atu0607).
Step 5: Acetyl-CoA + Glyoxylate <=> (S)-Malate. (S)-Malate + CoA <=> Acetyl-CoA + H2O + Glyoxylate (R00472, EC 2.3.3.9). Catalysed by malate synthase: glcB (Atu0047).
Step 6: (S)-Malate <=> Oxaloacetate. Reaction R00342 (Atu2639), as in step 10 of reaction sequence 2.

[Reaction sequence 5]
Step 1: beta-D-Glucose 6-phosphate => D-Glucono-1,5-lactone 6-phosphate. Reaction R02736 (zwf, Atu4835), as in step 1 of reaction sequence 1.
Step 2: D-Glucono-1,5-lactone 6-phosphate => 6-Phospho-D-gluconate. Reaction R02035 (pgl), as in step 2 of reaction sequence 1.
Step 3: 6-Phospho-D-gluconate => 2-Dehydro-3-deoxy-6-phospho-D-gluconate. 6-Phospho-D-gluconate <=> 2-Dehydro-3-deoxy-6-phospho-D-gluconate + H2O (R02036, EC 4.2.1.12). Catalysed by phosphogluconate dehydratase: edd (Atu0598).
Step 4: 2-Dehydro-3-deoxy-6-phospho-D-gluconate <=> D-Glyceraldehyde 3-phosphate + Pyruvate (R05605, EC 4.1.2.14). Catalysed by 2-dehydro-3-deoxyphosphogluconate aldolase / (4S)-4-hydroxy-2-oxoglutarate aldolase: kdgA (Atu4494).

[Reaction sequence 6]
Step 1: Glycine + Lipoylprotein <=> [Protein]-S8-aminomethyldihydrolipoyllysine + CO2 (R03425, EC 1.4.4.2). Catalysed by glycine cleavage system P protein (glycine dehydrogenase): gcvP (Atu1462).
Step 2: [Protein]-S8-aminomethyldihydrolipoyllysine + Tetrahydrofolate <=> Dihydrolipoylprotein + 5,10-Methylenetetrahydrofolate + Ammonia (R04125, EC 2.1.2.10). Catalysed by glycine cleavage system T protein (aminomethyltransferase): gcvT (Atu1464).
Step 3: Dihydrolipoylprotein => Lipoylprotein. Dihydrolipoylprotein + NAD+ <=> Lipoylprotein + NADH + H+ (R03815, EC 1.8.1.4). Catalysed by dihydrolipoyl dehydrogenase: lpdA.
Step 4: From the substrate of step 2: Glycine + Tetrahydrofolate => Ammonia + 5,10-Methylenetetrahydrofolate. Glycine + Tetrahydrofolate + NAD+ <=> 5,10-Methylenetetrahydrofolate + Ammonia + CO2 + NADH + H+ (R01221, EC 1.4.1.27). Catalysed by glycine cleavage system P protein (glycine dehydrogenase): gcvP; dihydrolipoyl dehydrogenase: lpdA; glycine cleavage system T protein (aminomethyltransferase): gcvT; glycine cleavage system H protein: gcvH (Atu1463).

[Reaction sequence 7]
Step 1: 3-Phospho-D-glycerate => 3-Phosphonooxypyruvate. 3-Phospho-D-glycerate + NAD+ <=> 3-Phosphonooxypyruvate + NADH + H+ (R01513, EC 1.1.1.95). Catalysed by D-3-phosphoglycerate dehydrogenase / 2-oxoglutarate reductase: serA (Atu3706), Atu5399.
Step 2: 3-Phosphonooxypyruvate => O-Phospho-L-serine. O-Phospho-L-serine + 2-Oxoglutarate <=> 3-Phosphonooxypyruvate + L-Glutamate (R04173, EC 2.6.1.52). Catalysed by phosphoserine aminotransferase: serC (Atu3707).
Step 3: O-Phospho-L-serine => L-Serine. O-Phospho-L-serine + H2O <=> L-Serine + Orthophosphate (R00582, EC 3.1.3.3). Catalysed by phosphoserine phosphatase: serB (Atu2040).

[Reaction sequence 8]
Step 1: Propanoyl-CoA => (S)-Methylmalonyl-CoA. ATP + Propanoyl-CoA + HCO3- <=> ADP + Orthophosphate + (S)-Methylmalonyl-CoA (R01859, EC 6.4.1.3). Catalysed by propionyl-CoA carboxylase alpha subunit: pccA (Atu3581); propionyl-CoA carboxylase beta subunit: Atu3586; acetyl-CoA/propionyl-CoA/long-chain acyl-CoA carboxylase, biotin carboxylase, biotin carboxyl carrier protein: Atu3913.
Step 2: (S)-Methylmalonyl-CoA => (R)-Methylmalonyl-CoA. (R)-Methylmalonyl-CoA <=> (S)-Methylmalonyl-CoA (R02765, EC 5.1.99.1). Catalysed by methylmalonyl-CoA/ethylmalonyl-CoA epimerase: gloA (Atu3579).
Step 3: (R)-Methylmalonyl-CoA <=> Succinyl-CoA (R00833, EC 5.4.99.2). Catalysed by methylmalonyl-CoA mutase: mutA (Atu3580).

[Reaction sequence 9]
Step 1: L-Serine => O-Acetyl-L-serine. L-Serine + Acetyl-CoA <=> O-Acetyl-L-serine + CoA (R00586, EC 2.3.1.30). Catalysed by serine O-acetyltransferase: cysE (Atu1571).
Step 2: O-Acetyl-L-serine + Hydrogen sulfide => L-Cysteine. O-Acetyl-L-serine + Hydrogen sulfide <=> L-Cysteine + Acetate (R00897, EC 2.5.1.47). Catalysed by cysteine synthase: cysK (Atu0312), cysK (Atu1217).

[Reaction sequence 10]
Step 1: (S)-Malate <=> Pyruvate + CO2. (S)-Malate + NADP+ <=> Pyruvate + CO2 + NADPH + H+ (R00216, EC 1.1.1.40). Catalysed by malate dehydrogenase (oxaloacetate-decarboxylating)(NADP+): maeB (Atu1652), Atu3356.
Step 2: Pyruvate => Phosphoenolpyruvate. ATP + Pyruvate + Orthophosphate <=> AMP + Phosphoenolpyruvate + Diphosphate (R00206, EC 2.7.9.1). Catalysed by pyruvate, orthophosphate dikinase: ppdK (Atu0803).

[Reaction sequence 11 (genes listed for only part of it)]
Step 1: alpha-D-Glucose => alpha-D-Glucose 6-phosphate. ATP + alpha-D-Glucose <=> ADP + alpha-D-Glucose 6-phosphate (R01786, EC 2.7.1.2). Catalysed by glucokinase: glk (Atu0184). Alternatively: Polyphosphate + alpha-D-Glucose <=> Polyphosphate + alpha-D-Glucose 6-phosphate (R02189, EC 2.7.1.63). Catalysed by polyphosphate glucokinase: Atu4836.
Step 2: alpha-D-Glucose 6-phosphate <=> D-Fructose 6-phosphate. Reaction R13199 (pgi), as in step 9 of reaction sequence 1.
Step 3: D-Fructose 6-phosphate => D-Fructose 1,6-bisphosphate. Reaction R00756 or R05805. No gene is listed for this step.
Step 4: D-Fructose 1,6-bisphosphate <=> Glycerone phosphate + D-Glyceraldehyde 3-phosphate (R01068, EC 4.1.2.13). Catalysed by fructose-bisphosphate aldolase, class I: Atu3740.
Step 5: Glycerone phosphate <=> D-Glyceraldehyde 3-phosphate. Reaction R01015 (tpiA), as in step 1 of reaction sequence 3.
Step 6: D-Glyceraldehyde 3-phosphate <=> 3-Phospho-D-glyceroyl phosphate. Reaction R01061 (gapA), as in step 2 of reaction sequence 3.
Step 7: 3-Phospho-D-glyceroyl phosphate <=> 3-Phospho-D-glycerate. Reaction R01512 (pgk), as in step 3 of reaction sequence 3.
Step 8: 3-Phospho-D-glycerate <=> 2-Phospho-D-glycerate. Reaction R01518 (pgm), as in step 4 of reaction sequence 3.
Step 9: 2-Phospho-D-glycerate <=> Phosphoenolpyruvate. Reaction R00658 (eno), as in step 5 of reaction sequence 3.
Step 10: Phosphoenolpyruvate => Pyruvate. Reaction R00200 (pykA), as in step 6 of reaction sequence 3.

[Reaction sequence 12 (genes listed for only part of it)]
Step 1: Glycine => L-Serine. 5,10-Methylenetetrahydrofolate + Glycine + H2O <=> Tetrahydrofolate + L-Serine (R00945, EC 2.1.2.1). Catalysed by glycine hydroxymethyltransferase: glyA (Atu1165), glyA (Atu4314).
Step 2: L-Serine => Hydroxypyruvate. Reaction R00588. No gene is listed for this step.
Step 3: Hydroxypyruvate => D-Glycerate. D-Glycerate + NAD+ <=> Hydroxypyruvate + NADH + H+ (R01388, EC 1.1.1.29). Catalysed by glycerate dehydrogenase: Atu5333.
Step 4: D-Glycerate => 2-Phospho-D-glycerate. D-Glycerate + ATP <=> 2-Phospho-D-glycerate + ADP (R08572, EC 2.7.1.165). Catalysed by glycerate 2-kinase: Atu3232, Atu5334.
Step 5: 2-Phospho-D-glycerate <=> Phosphoenolpyruvate. Reaction R00658 (eno), as in step 5 of reaction sequence 3.
Step 6: Phosphoenolpyruvate => Oxaloacetate. Reaction R00345. No gene is listed for this step.
Step 7: Oxaloacetate <=> (S)-Malate. Reaction R00342 (Atu2639), as in step 10 of reaction sequence 2.
Step 8: (S)-Malate => L-Malyl-CoA. Reaction R01256. No gene is listed for this step.
Step 9: L-Malyl-CoA <=> Glyoxylate. Reaction R00473. No gene is listed for this step.
Step 10: Glyoxylate => Glycine. Reaction R00588. No gene is listed for this step.

[Further reactions]
  Acetyl-CoA => Malonyl-CoA. ATP + Acetyl-CoA + HCO3- <=> ADP + Orthophosphate + Malonyl-CoA (R00742, EC 6.4.1.2). Catalysed by acetyl-CoA carboxylase, biotin carboxylase subunit: accC (Atu1330), accC (Atu4273); acetyl-CoA carboxylase carboxyl transferase subunit alpha: accA (Atu3630); acetyl-CoA carboxylase carboxyl transferase subunit beta: accD (Atu0020); acetyl-CoA carboxylase biotin carboxyl carrier protein: accB (Atu1331), accB (Atu4272); acetyl-CoA/propionyl-CoA/long-chain acyl-CoA carboxylase, biotin carboxylase, biotin carboxyl carrier protein: Atu3913.
  3-Hydroxypropionyl-CoA => Propenoyl-CoA. 3-Hydroxypropionyl-CoA <=> Propenoyl-CoA + H2O (R03045, EC 4.2.1.17). Catalysed by 3-hydroxyacyl-CoA dehydrogenase / enoyl-CoA hydratase / 3-hydroxybutyryl-CoA epimerase: fadB (Atu0503).
  Crotonoyl-CoA <=> (S)-3-Hydroxybutanoyl-CoA. (S)-3-Hydroxybutanoyl-CoA <=> Crotonoyl-CoA + H2O (R03026, EC 4.2.1.17). Catalysed by 3-hydroxyacyl-CoA dehydrogenase / enoyl-CoA hydratase / 3-hydroxybutyryl-CoA epimerase: fadB.
  (S)-3-Hydroxybutanoyl-CoA <=> Acetoacetyl-CoA. (S)-3-Hydroxybutanoyl-CoA + NAD+ <=> Acetoacetyl-CoA + NADH + H+ (R01975, EC 1.1.1.35). Catalysed by 3-hydroxyacyl-CoA dehydrogenase / enoyl-CoA hydratase / 3-hydroxybutyryl-CoA epimerase: fadB.
  Acetoacetyl-CoA <=> Acetyl-CoA. 2 Acetyl-CoA <=> CoA + Acetoacetyl-CoA (R00238, EC 2.3.1.9). Catalysed by acetyl-CoA C-acetyltransferase: Atu0502, phbA (Atu2769), Atu3475, acaB (Atu4823).
  Acetoacetyl-CoA <=> (R)-3-Hydroxybutanoyl-CoA. (R)-3-Hydroxybutanoyl-CoA + NADP+ <=> Acetoacetyl-CoA + NADPH + H+ (R01977, EC 1.1.1.36). Catalysed by acetoacetyl-CoA reductase: phbB (Atu2770).
  (2S)-Ethylmalonyl-CoA <=> (2R)-Ethylmalonyl-CoA (R09979, EC 5.1.99.1). Catalysed by methylmalonyl-CoA/ethylmalonyl-CoA epimerase: gloA.
  D-Erythrose 4-phosphate + Glycerone phosphate => Sedoheptulose 1,7-bisphosphate. Sedoheptulose 1,7-bisphosphate <=> Glycerone phosphate + D-Erythrose 4-phosphate (R01829, EC 4.1.2.13). Catalysed by fructose-bisphosphate aldolase, class I: Atu3740.
  Pyruvate => Oxaloacetate. ATP + Pyruvate + HCO3- <=> ADP + Orthophosphate + Oxaloacetate (R00344, EC 6.4.1.1). Catalysed by pyruvate carboxylase: pycA (Atu2726).
  Hydrogen peroxide => Oxygen. 2 Hydrogen peroxide <=> Oxygen + 2 H2O (R00009, EC 1.11.1.6). Catalysed by catalase: catE (Atu5491).
  Acetate => Acetyl-CoA. ATP + Acetate + CoA <=> AMP + Diphosphate + Acetyl-CoA (R00235, EC 6.2.1.1). Catalysed by acetyl-CoA synthetase: acs (Atu2745).
  10-Formyltetrahydrofolate => 5,10-Methenyltetrahydrofolate. 5,10-Methenyltetrahydrofolate + H2O <=> 10-Formyltetrahydrofolate + H+ (R01655, EC 3.5.4.9). Catalysed by methylenetetrahydrofolate dehydrogenase (NADP+) / methenyltetrahydrofolate cyclohydrolase: folD (Atu0589).
  5,10-Methenyltetrahydrofolate => 5,10-Methylenetetrahydrofolate. 5,10-Methylenetetrahydrofolate + NADP+ <=> 5,10-Methenyltetrahydrofolate + NADPH (R01220, EC 1.5.1.5). Catalysed by methylenetetrahydrofolate dehydrogenase (NADP+) / methenyltetrahydrofolate cyclohydrolase: folD.
  5,10-Methylenetetrahydrofolate => 5-Methyltetrahydrofolate. 5-Methyltetrahydrofolate + NAD+ <=> 5,10-Methylenetetrahydrofolate + NADH + H+ (R07168, EC 1.5.1.54). Catalysed by methylenetetrahydrofolate reductase (NADH): metF (Atu1418), metF (Atu1764), metF (Atu2123).
  Propanoyl-CoA => Propenoyl-CoA. Electron-transferring flavoprotein + Propanoyl-CoA <=> Reduced electron-transferring flavoprotein + Propenoyl-CoA (R04432, EC 1.3.8.1). Catalysed by butyryl-CoA dehydrogenase: mmgC (Atu3474).
  3-Oxopropanoate => Acetyl-CoA. 3-Oxopropanoate + CoA + NAD+ <=> Acetyl-CoA + CO2 + NADH + H+ (R00705, EC 1.2.1.18, 1.2.1.27). Catalysed by malonate-semialdehyde dehydrogenase (acetylating) / methylmalonate-semialdehyde dehydrogenase: mmsA (Atu0205).
  3-Oxopropanoate => Acetyl-CoA. 3-Oxopropanoate + CoA + NADP+ <=> Acetyl-CoA + CO2 + NADPH + H+ (R00706, EC 1.2.1.18). Catalysed by malonate-semialdehyde dehydrogenase (acetylating) / methylmalonate-semialdehyde dehydrogenase: mmsA.
  2-Dehydro-3-deoxy-D-gluconate => 2-Dehydro-3-deoxy-6-phospho-D-gluconate. ATP + 2-Dehydro-3-deoxy-D-gluconate <=> ADP + 2-Dehydro-3-deoxy-6-phospho-D-gluconate (R01541, EC 2.7.1.45). Catalysed by 2-dehydro-3-deoxygluconokinase: kdgK (Atu2296).
  Glycerone => Glycerone phosphate. ATP + Glycerone <=> ADP + Glycerone phosphate (R01011, EC 2.7.1.29). Catalysed by triose/dihydroxyacetone kinase / FAD-AMP lyase (cyclizing): dhbK (Atu3543).
  Oxaloacetate => Phosphoenolpyruvate. ATP + Oxaloacetate <=> ADP + Phosphoenolpyruvate + CO2 (R00341, EC 4.1.1.49). Catalysed by phosphoenolpyruvate carboxykinase (ATP): pckA (Atu0035).
  D-Ribose 5-phosphate <=> 5-Phospho-alpha-D-ribose 1-diphosphate. ATP + D-Ribose 5-phosphate <=> AMP + 5-Phospho-alpha-D-ribose 1-diphosphate (R01049, EC 2.7.6.1). Catalysed by ribose-phosphate pyrophosphokinase: prsA (Atu2218).
  (Z)-But-2-ene-1,2,3-tricarboxylate <=> (2S,3R)-3-Hydroxybutane-1,2,3-tricarboxylate. (2S,3R)-3-Hydroxybutane-1,2,3-tricarboxylate <=> (Z)-But-2-ene-1,2,3-tricarboxylate + H2O (R04425, EC 4.2.1.99). Catalysed by aconitate hydratase 2 / 2-methylisocitrate dehydratase: acnB; aconitate hydratase A / 2-methylisocitrate dehydratase: acnA.
  Pyruvate => Acetyl-CoA. Pyruvate + CoA + NAD+ <=> Acetyl-CoA + CO2 + NADH + H+ (R00209, EC 1.2.1.104). Catalysed by pyruvate dehydrogenase E1 component subunit alpha: pdhA (Atu1429); pyruvate dehydrogenase E1 component subunit beta: pdhB (Atu1430); dihydrolipoyl dehydrogenase: lpdA; pyruvate dehydrogenase E2 component (dihydrolipoyllysine-residue acetyltransferase): aceF (Atu1432).
  Butanoyl-CoA => Crotonoyl-CoA. Butanoyl-CoA + FAD <=> FADH2 + Crotonoyl-CoA (R01175, EC 1.3.8.1). Catalysed by butyryl-CoA dehydrogenase: mmgC.
  (S)-3-Hydroxybutanoyl-CoA <=> Acetoacetyl-CoA. (S)-3-Hydroxybutanoyl-CoA + NADP+ <=> Acetoacetyl-CoA + NADPH + H+ (R01976, EC 1.1.1.157). Catalysed by 3-hydroxybutyryl-CoA dehydrogenase: hbdA (Atu3597).
  2-Oxoglutarate => Succinyl-CoA. 2-Oxoglutarate + CoA + NAD+ <=> Succinyl-CoA + CO2 + NADH + H+ (R08549, EC 1.2.1.105). Catalysed by 2-oxoglutarate dehydrogenase E1 component: sucA; dihydrolipoyl dehydrogenase: lpdA; 2-oxoglutarate dehydrogenase E2 component (dihydrolipoamide succinyltransferase): sucB.
  alpha-D-Glucose 6-phosphate <=> beta-D-Fructose 6-phosphate (R02740, EC 5.3.1.9). Catalysed by glucose-6-phosphate isomerase: pgi.
  L-Serine => Ammonia + Pyruvate. L-Serine <=> Pyruvate + Ammonia (R00220, EC 4.3.1.17, 4.3.1.19). Catalysed by L-serine dehydratase: sdaA (Atu1759); threonine dehydratase: ilvA (Atu1205), ilvA (Atu2735), tdcB (Atu4759).
  Formate => CO2. Formate + NAD+ <=> H+ + CO2 + NADH (R00519, EC 1.17.1.9). Catalysed by formate dehydrogenase major subunit: fdhF (Atu1548), fdhF (Atu4708); formate dehydrogenase iron-sulfur subunit: nuoF (Atu4707); formate dehydrogenase subunit delta: fdsD (Atu4709); formate dehydrogenase subunit gamma: nuoE (Atu4706).
  D-Gluconic acid => 6-Phospho-D-gluconate. ATP + D-Gluconic acid <=> ADP + 6-Phospho-D-gluconate (R01737, EC 2.7.1.12). Catalysed by gluconokinase: gntK (Atu0195).
  Formaldehyde => Formate. S-Formylglutathione + H2O <=> Formate + Glutathione (R00527, EC 3.1.2.12). Catalysed by S-formylglutathione hydrolase: Atu1476.
  Formaldehyde => Formate. Formaldehyde + NAD+ + H2O <=> Formate + NADH + H+ (R00604, EC 1.2.1.46). Catalysed by glutathione-independent formaldehyde dehydrogenase: fdhA (Atu1567).
  Formaldehyde => Formate. S-(Hydroxymethyl)glutathione + NAD+ <=> S-Formylglutathione + NADH + H+ (R06983, EC 1.1.1.284). Catalysed by S-(hydroxymethyl)glutathione dehydrogenase / alcohol dehydrogenase: adhC (Atu1670).
  D-Glucono-1,5-lactone => D-Gluconic acid. D-Glucono-1,5-lactone + H2O <=> D-Gluconic acid (R01519, EC 3.1.1.17). Catalysed by gluconolactonase: Atu4029.

Name of this pathway: Carbon metabolism - Agrobacterium fabrum
KEGG pathway atu01200
Class: Pathway map

[Modules complete in this genome]
  Serine biosynthesis, glycerate-3P => serine (M00020)
  Cysteine biosynthesis, serine => cysteine (M00021)
  Citrate cycle, first carbon oxidation, oxaloacetate => 2-oxoglutarate (M00010)
  Citrate cycle, second carbon oxidation, 2-oxoglutarate => oxaloacetate (M00011)
  Glyoxylate cycle (M00012)
  Glycolysis, core module involving three-carbon compounds (M00002)
  Pentose phosphate pathway (Pentose phosphate cycle) (M00004)
  PRPP biosynthesis, ribose-5P => PRPP (M00005)
  Pentose phosphate pathway, oxidative phase, glucose-6P => ribulose-5P (M00006)
  Pentose phosphate pathway, non-oxidative phase, fructose-6P => ribose-5P (M00007)
  Entner-Doudoroff pathway, glucose-6P => glyceraldehyde-3P + pyruvate (M00008)
  Citrate cycle (TCA cycle, Krebs cycle) (M00009)
  Propanoyl-CoA metabolism, propanoyl-CoA => succinyl-CoA (M00741)
  Glycine cleavage system (M00621)
  Pyruvate oxidation, pyruvate => acetyl-CoA (M00307)
  CAM (Crassulacean acid metabolism), light (M00169)
